Peptide metabolism in Enterococcus faecalis TX0027
Subsystem of AGORA2 Enterococcus faecalis TX0027, a genome-scale metabolic model of Enterococcus faecalis TX0027, version 2.01. It holds 18 reactions and 2 genes.

reaction | equation | compartment | EC | gene rule | PMID
Hydrolysis of L-alanyl-L-aspartate | L-alanyl-L-aspartate + H2O <=> L-alanine + L-aspartate | cytosol | 3.4.11.23 | HMPREF9501_RS11485 or HMPREF9501_RS18180 | -
Hydrolysis of L-alanyl-L-glutamine | L-alanyl-L-glutamine + H2O <=> L-alanine + L-glutamine | cytosol | 3.4.11.23 | HMPREF9501_RS11485 or HMPREF9501_RS18180 | -
Hydrolysis of L-alanyl-L-glutamate | L-alanyl-L-glutamate + H2O <=> L-alanine + L-glutamate | cytosol | 3.4.11.23 | HMPREF9501_RS11485 or HMPREF9501_RS18180 | -
Hydrolysis of L-alanylglycine | L-alanylglycine + H2O <=> L-alanine + Glycine | cytosol | 3.4.11.23 | HMPREF9501_RS11485 or HMPREF9501_RS18180 | -
Hydrolysis of L-alanyl-L-histidine | L-alanyl-L-histidine + H2O <=> L-alanine + L-histidine | cytosol | 3.4.11.23 | HMPREF9501_RS11485 or HMPREF9501_RS18180 | -
Hydrolysis of L-alanyl-L-leucine | L-alanyl-L-leucine + H2O <=> L-alanine + L-leucine | cytosol | 3.4.11.23 | HMPREF9501_RS11485 or HMPREF9501_RS18180 | -
Hydrolysis of L-alanyl-L-threonine | L-alanyl-L-threonine + H2O <=> L-alanine + L-threonine | cytosol | 3.4.11.23 | HMPREF9501_RS11485 or HMPREF9501_RS18180 | -
Hydrolysis of L-methionyl-L-alanine | H2O + L-methionyl-L-alanine <=> L-alanine + L-methionine | cytosol | 3.4.11.23 | HMPREF9501_RS11485 or HMPREF9501_RS18180 | -
Hydrolysis of Glycyl-L-methionine | Glycyl-L-methionine + H2O <=> Glycine + L-methionine | cytosol | 3.4.11.23 | HMPREF9501_RS11485 or HMPREF9501_RS18180 | -
Hydrolysis of Glycyl-L-asparagine | Glycyl-L-asparagine + H2O <=> L-asparagine + Glycine | cytosol | 3.4.11.23 | HMPREF9501_RS11485 or HMPREF9501_RS18180 | -
Hydrolysis of Glycyl-L-aspartate | Glycyl-L-aspartate + H2O <=> L-aspartate + Glycine | cytosol | 3.4.11.23 | HMPREF9501_RS11485 or HMPREF9501_RS18180 | -
Hydrolysis of Glycyl-L-glutamine | Glycyl-L-glutamine + H2O <=> L-glutamine + Glycine | cytosol | 3.4.11.23 | HMPREF9501_RS11485 or HMPREF9501_RS18180 | -
Hydrolysis of Glycyl-L-glutamate | Glycyl-L-glutamate + H2O <=> L-glutamate + Glycine | cytosol | 3.4.11.23 | HMPREF9501_RS11485 or HMPREF9501_RS18180 | -
Hydrolysis of Glycylleucine | Glycylleucine + H2O <=> Glycine + L-leucine | cytosol | 3.4.11.2 | HMPREF9501_RS11485 or HMPREF9501_RS18180 | -
Hydrolysis of Glycylphenylalanine | Glycylphenylalanine + H2O <=> Glycine + L-phenylalanine | cytosol | 3.4.11.2 | HMPREF9501_RS11485 or HMPREF9501_RS18180 | -
Hydrolysis of Prolylglycine | Glycylproline + H2O <=> Glycine + L-proline | cytosol | 3.4.13.18 | HMPREF9501_RS11485 or HMPREF9501_RS18180 | -
Hydrolysis of Glycyl-L-tyrosine | Glycyl-L-tyrosine + H2O <=> Glycine + L-tyrosine | cytosol | 3.4.11.23 | HMPREF9501_RS11485 or HMPREF9501_RS18180 | -
Gly-Cys aminopeptidase | Gly-Cys + H2O => L-cysteine + Glycine | cytosol | - | HMPREF9501_RS11485 or HMPREF9501_RS18180 | -